Pathway: Metabolic pathways - Shewanella violacea (part 8 of 8)
KEGG pathway svo01100
Organism: Shewanella violacea (Prokaryotes > Bacteria > other Gammaproteobacteria > Shewanella)
Genes are placed on KEGG's reference pathway by orthology. The organism may not use every step.

[Further reactions]
D-Glucose 6-phosphate <=> D-Fructose 6-phosphate (R00771, EC 5.3.1.9). Catalysed by glucose-6-phosphate isomerase: pgi.
Lactosylceramide <=> Glucosylceramide. Lactosylceramide + H2O <=> Glucosylceramide + D-Galactose (R03355, EC 3.2.1.23). Catalysed by beta-galactosidase: lacZ.
Lactosylceramide sulfate <=> Gangliotriaosylceramide-II3 sulfate. Gangliotriaosylceramide-II3 sulfate + H2O <=> Lactosylceramide sulfate + N-Acetyl-D-galactosamine (R12963, EC 3.2.1.52). Catalysed by hexosaminidase: hex.
Glutathione <=> Cys-Gly. Glutathione + H2O <=> Cys-Gly + L-Glutamate (R00494, EC 3.4.19.13). Catalysed by gamma-glutamyltranspeptidase / glutathione hydrolase: ggt (SVI_2621).
Cys-Gly <=> Glycine + L-Cysteine. Cys-Gly + H2O <=> L-Cysteine + Glycine (R00899, EC 3.4.11.1, 3.4.11.2, 3.4.11.23, 3.4.13.-). Catalysed by leucyl aminopeptidase: pepA-1 (SVI_0838), pepA-2 (SVI_3086), SVI_3324; aminopeptidase N: pepN-1 (SVI_0754), pepN-2 (SVI_1851); dipeptidase D: pepD (SVI_3325); PepB aminopeptidase: pepB (SVI_3618).
Glutathione <=> (5-L-Glutamyl)-L-amino acid. Glutathione + L-Amino acid <=> Cys-Gly + (5-L-Glutamyl)-L-amino acid (R01262, EC 2.3.2.2). Catalysed by gamma-glutamyltranspeptidase / glutathione hydrolase: ggt.
Glutathione <=> R-S-Glutathione. RX + Glutathione <=> Halide + R-S-Glutathione (R03522, EC 2.5.1.18). Catalysed by glutathione S-transferase: gst (SVI_0141), SVI_0777, SVI_1134, SVI_2589, SVI_3123, SVI_3436, SVI_3501, SVI_3945.
R-S-Glutathione <=> R-S-Cysteinylglycine. R-S-Glutathione + H2O <=> R-S-Cysteinylglycine + L-Glutamate (R03916, EC 2.3.2.2). Catalysed by gamma-glutamyltranspeptidase / glutathione hydrolase: ggt.
R-S-Cysteinylglycine <=> S-Substituted L-cysteine. R-S-Cysteinylglycine + H2O <=> S-Substituted L-cysteine + Glycine (R04951, EC 3.4.11.1, 3.4.11.2, 3.4.11.23, 3.4.13.-). Catalysed by leucyl aminopeptidase: pepA-1, pepA-2, SVI_3324; aminopeptidase N: pepN-1, pepN-2; dipeptidase D: pepD; PepB aminopeptidase: pepB.
Glutathione disulfide <=> Glutathione. 2 Glutathione + NADP+ <=> Glutathione disulfide + NADPH + H+ (R00115, EC 1.8.1.7). Catalysed by glutathione reductase (NADPH): gor (SVI_0136).
Glutathione disulfide <=> Glutathione. Hydrogen peroxide + 2 Glutathione <=> Glutathione disulfide + 2 H2O (R00274, EC 1.11.1.9). Catalysed by glutathione peroxidase: SVI_1084.
Glutathione disulfide <=> Glutathione. 2 Glutathione + ROOH <=> Glutathione disulfide + H2O + ROH (R12578, EC 1.11.1.27). Catalysed by glutaredoxin/glutathione-dependent peroxiredoxin: SVI_0158.
Nitroalkane <=> Nitrite. Ethylnitronate + Oxygen + Reduced FMN <=> Acetaldehyde + Nitrite + FMN + H2O (R00025, EC 1.13.12.16). Catalysed by nitronate monooxygenase: SVI_3932, SVI_3938.
Peptide <=> L-Proline. Peptide + H2O <=> L-Proline + Peptide (R00135, EC 3.4.11.5). Catalysed by proline iminopeptidase: SVI_4112.
4-Hydroxy-2-oxoglutarate <=> Glyoxylate. 4-Hydroxy-2-oxoglutarate <=> Pyruvate + Glyoxylate (R00470, EC 4.1.3.42). Catalysed by 2-dehydro-3-deoxyphosphogluconate aldolase / (4S)-4-hydroxy-2-oxoglutarate aldolase: eda.
L-Asparagine <=> L-Aspartate. L-Asparagine + H2O <=> L-Aspartate + Ammonia (R00485, EC 3.5.1.1). Catalysed by L-asparaginase: ansA (SVI_2059); L-asparaginase / beta-aspartyl-peptidase: SVI_2456.
Nitrile <=> Ammonia. Nitrile + 2 H2O <=> Carboxylate + Ammonia (R00540, EC 3.5.5.1). Catalysed by nitrilase: SVI_3911.
L-Asparagine <=> L-Aspartate. ATP + L-Aspartate + L-Glutamine + H2O <=> AMP + Diphosphate + L-Asparagine + L-Glutamate (R00578, EC 6.3.5.4). Catalysed by asparagine synthase (glutamine-hydrolysing): asnB (SVI_1775).
ITP <=> IDP. ITP + H2O <=> IDP + Orthophosphate (R00719, EC 3.6.1.73). Catalysed by inosine/xanthosine triphosphatase: SVI_0701.
ITP <=> IMP. ITP + H2O <=> IMP + Diphosphate (R00720, EC 3.6.1.66). Catalysed by XTP/dITP diphosphohydrolase: SVI_1038; nucleoside triphosphate diphosphatase: SVI_3177.
ITP <=> IDP. ATP + IDP <=> ADP + ITP (R00722, EC 2.7.4.6). Catalysed by nucleoside-diphosphate kinase: ndk.
Ethanol <=> Acetaldehyde. Ethanol + NAD+ <=> Acetaldehyde + NADH + H+ (R00754, EC 1.1.1.1). Catalysed by S-(hydroxymethyl)glutathione dehydrogenase / alcohol dehydrogenase: adhC; acetaldehyde dehydrogenase / alcohol dehydrogenase: adhE; alcohol dehydrogenase: adhB.
D-Ribose <=> D-Ribose 5-phosphate. ATP + D-Ribose <=> ADP + D-Ribose 5-phosphate (R01051, EC 2.7.1.15). Catalysed by ribokinase: rbsK (SVI_0635).
ADP-ribose <=> D-Ribose 5-phosphate. ADP-ribose + H2O <=> AMP + D-Ribose 5-phosphate (R01054, EC 3.6.1.13, 3.6.1.-). Catalysed by ADP-ribose diphosphatase: nudF (SVI_0463); ADP compounds hydrolase: nudE (SVI_4189).
Butanal <=> Butanoyl-CoA. Butanal + CoA + NAD+ <=> Butanoyl-CoA + NADH + H+ (R01172, EC 1.2.1.10). Catalysed by acetaldehyde dehydrogenase / alcohol dehydrogenase: adhE.
O-Acetyl-L-homoserine <=> L-Homocysteine. O-Acetyl-L-homoserine + Hydrogen sulfide <=> L-Homocysteine + Acetate (R01287, EC 2.5.1.49). Catalysed by O-acetylhomoserine (thiol)-lyase: metY.
Cob(I)alamin <=> Cobamide coenzyme. ATP + Cob(I)alamin <=> Triphosphate + Cobamide coenzyme (R01492, EC 2.5.1.17). Catalysed by cob(I)alamin adenosyltransferase: cobO.
Deoxycytidine <=> dCMP. dCMP + H2O <=> Deoxycytidine + Orthophosphate (R01664, EC 3.1.3.5, 3.1.3.89, 3.1.3.-). Catalysed by 5'-nucleotidase: SVI_1370, SVI_2598; 5'-nucleotidase: nagD; 5'/3'-nucleotidase: SVI_0022, surE; 5'-deoxynucleotidase: SVI_2028; pyrimidine 5'-nucleotidase: SVI_3914; 5'-nucleotidase / UDP-sugar diphosphatase: nutA.
Pyridoxal <=> Pyridoxamine. Pyridoxamine + H2O + Oxygen <=> Pyridoxal + Ammonia + Hydrogen peroxide (R01710, EC 1.4.3.5). Catalysed by pyridoxamine 5'-phosphate oxidase: pdxH.
Pyridoxal <=> Pyridoxine. Pyridoxine + Oxygen <=> Pyridoxal + Hydrogen peroxide (R01711, EC 1.4.3.5). Catalysed by pyridoxamine 5'-phosphate oxidase: pdxH.
(R)-S-Lactoylglutathione <=> (R)-Lactate. (R)-S-Lactoylglutathione + H2O <=> Glutathione + (R)-Lactate (R01736, EC 3.1.2.6). Catalysed by hydroxyacylglutathione hydrolase: SVI_2388, SVI_2828.
O-Acetyl-L-homoserine <=> L-Homoserine. Acetyl-CoA + L-Homoserine <=> CoA + O-Acetyl-L-homoserine (R01776, EC 2.3.1.31). Catalysed by homoserine O-succinyltransferase/O-acetyltransferase: metA.
D-Glucosamine <=> D-Glucosamine 6-phosphate. ATP + D-Glucosamine <=> ADP + D-Glucosamine 6-phosphate (R01961, EC 2.7.1.8). Catalysed by glucosamine kinase: SVI_1023.
O-Acetyl-L-homoserine <=> L-Homocysteine. O-Acetyl-L-homoserine + Thiosulfate + Thioredoxin + H+ <=> L-Homocysteine + Sulfite + Thioredoxin disulfide + Acetate (R02026). Catalysed by cystathionine gamma-synthase: metB; O-acetylhomoserine (thiol)-lyase: metY.
Mannitol <=> D-Mannitol 1-phosphate. D-Mannitol 1-phosphate + H2O <=> Mannitol + Orthophosphate (R02167, EC 3.1.3.22). Catalysed by mannitol-1-/sugar-/sorbitol-6-/2-deoxyglucose-6-phosphatase: SVI_0270.
Arachidonate <=> Phosphatidylcholine. Phosphatidylcholine + H2O <=> 1-Acyl-sn-glycero-3-phosphocholine + Arachidonate (R01317, EC 3.1.1.4). Catalysed by phospholipase A1/A2: pldA.
Nicotinamide-beta-riboside <=> Nicotinamide. Nicotinamide-beta-riboside + Orthophosphate <=> Nicotinamide + alpha-D-Ribose 1-phosphate (R02294, EC 2.4.2.1). Catalysed by purine-nucleoside phosphorylase: deoD.
Nicotinamide-beta-riboside <=> Nicotinamide D-ribonucleotide. Nicotinamide D-ribonucleotide + H2O <=> Nicotinamide-beta-riboside + Orthophosphate (R02323, EC 3.1.3.5). Catalysed by 5'-nucleotidase: SVI_1370, SVI_2598; 5'-nucleotidase: nagD; 5'/3'-nucleotidase: SVI_0022, surE; 5'-nucleotidase / UDP-sugar diphosphatase: nutA.
Nicotinamide D-ribonucleotide <=> NAD+. NAD+ + H2O <=> AMP + Nicotinamide D-ribonucleotide (R00103, EC 3.6.1.9). Catalysed by nucleoside triphosphate diphosphatase: SVI_3177.
Nicotinamide D-ribonucleotide <=> NAD+. ATP + Nicotinamide D-ribonucleotide <=> Diphosphate + NAD+ (R00137, EC 2.7.7.18). Catalysed by nicotinate-nucleotide adenylyltransferase: nadD.
Nicotinamide D-ribonucleotide <=> Nicotinate D-ribonucleotide. Nicotinamide D-ribonucleotide + H2O <=> Nicotinate D-ribonucleotide + Ammonia (R02322, EC 3.5.1.42). Catalysed by nicotinamide-nucleotide amidase: cinA (SVI_4022).
Deoxycytidine <=> Deoxyuridine. Deoxycytidine + H2O <=> Deoxyuridine + Ammonia (R02485, EC 3.5.4.5). Catalysed by cytidine deaminase: cdd.
Deoxyuridine <=> dUMP. ATP + Deoxyuridine <=> ADP + dUMP (R02099, EC 2.7.1.21). Catalysed by thymidine kinase: tdk.
Deoxyuridine <=> dUMP. dUMP + H2O <=> Deoxyuridine + Orthophosphate (R02102, EC 3.1.3.5, 3.1.3.89, 3.1.3.-). Catalysed by 5'-nucleotidase: SVI_1370, SVI_2598; 5'-nucleotidase: nagD; 5'/3'-nucleotidase: SVI_0022, surE; 5'-deoxynucleotidase: SVI_2028; pyrimidine 5'-nucleotidase: SVI_3914; 5'-nucleotidase / UDP-sugar diphosphatase: nutA.
Deoxyuridine <=> Uracil. Deoxyuridine + Orthophosphate <=> Uracil + 2-Deoxy-D-ribose 1-phosphate (R02484, EC 2.4.2.3, 2.4.2.4, 2.4.2.1). Catalysed by uridine phosphorylase: udp; thymidine phosphorylase: deoA; purine-nucleoside phosphorylase: deoD.
(R)-S-Lactoylglutathione <=> Methylglyoxal. (R)-S-Lactoylglutathione <=> Glutathione + Methylglyoxal (R02530, EC 4.4.1.5). Catalysed by lactoylglutathione lyase: gloA (SVI_2343).
beta-D-Fructose 6-phosphate <=> alpha-D-Glucose 6-phosphate. alpha-D-Glucose 6-phosphate <=> beta-D-Fructose 6-phosphate (R02740, EC 5.3.1.9). Catalysed by glucose-6-phosphate isomerase: pgi.
2-Deoxy-D-ribose 1-phosphate <=> 2-Deoxy-D-ribose 5-phosphate (R02749, EC 5.4.2.7). Catalysed by phosphopentomutase: deoB.
2-Deoxy-D-ribose 5-phosphate <=> D-Glyceraldehyde 3-phosphate. 2-Deoxy-D-ribose 5-phosphate <=> D-Glyceraldehyde 3-phosphate + Acetaldehyde (R01066, EC 4.1.2.4). Catalysed by deoxyribose-phosphate aldolase: deoC (SVI_3278).
2-Deoxy-D-ribose 5-phosphate <=> Deoxyribose. 2-Deoxy-D-ribose 5-phosphate + ADP <=> Deoxyribose + ATP (R02750, EC 2.7.1.15). Catalysed by ribokinase: rbsK.
3-Oxoacyl-[acyl-carrier protein] <=> (3R)-3-Hydroxyacyl-[acyl-carrier protein]. (3R)-3-Hydroxyacyl-[acyl-carrier protein] + NADP+ <=> 3-Oxoacyl-[acyl-carrier protein] + NADPH + H+ (R02767, EC 1.1.1.100). Catalysed by 3-oxoacyl-[acyl-carrier protein] reductase: fabG-1, SVI_3097, fabG-2.
(3R)-3-Hydroxyacyl-[acyl-carrier protein] <=> trans-2,3-Dehydroacyl-[acyl-carrier protein]. (3R)-3-Hydroxyacyl-[acyl-carrier protein] <=> trans-2,3-Dehydroacyl-[acyl-carrier protein] + H2O (R10208, EC 4.2.1.59). Catalysed by 3-hydroxyacyl-[acyl-carrier protein] dehydratase / trans-2-decenoyl-[acyl-carrier protein] isomerase: fabA; 3-hydroxyacyl-[acyl-carrier-protein] dehydratase: fabZ.
UDP-N-acetylmuramoyl-L-alanine <=> UDP-N-acetylmuramoyl-L-alanyl-D-glutamate. ATP + UDP-N-acetylmuramoyl-L-alanine + D-Glutamate <=> ADP + Orthophosphate + UDP-N-acetylmuramoyl-L-alanyl-D-glutamate (R02783, EC 6.3.2.9). Catalysed by UDP-N-acetylmuramoylalanine--D-glutamate ligase: murD (SVI_4035).
UDP-N-acetylmuramoyl-L-alanyl-gamma-D-glutamyl-L-lysine <=> UDPMurNAc(oyl-L-Ala-D-gamma-Glu-L-Lys-D-Ala-D-Ala). ATP + UDP-N-acetylmuramoyl-L-alanyl-gamma-D-glutamyl-L-lysine + D-Alanyl-D-alanine <=> ADP + Orthophosphate + UDPMurNAc(oyl-L-Ala-D-gamma-Glu-L-Lys-D-Ala-D-Ala) (R04573, EC 6.3.2.10). Catalysed by UDP-N-acetylmuramoyl-tripeptide--D-alanyl-D-alanine ligase: murF.
UDPMurNAc(oyl-L-Ala-D-gamma-Glu-L-Lys-D-Ala-D-Ala) <=> MurAc(oyl-L-Ala-D-gamma-Glu-L-Lys-D-Ala-D-Ala)-diphospho-undecaprenol. UDPMurNAc(oyl-L-Ala-D-gamma-Glu-L-Lys-D-Ala-D-Ala) + di-trans,poly-cis-Undecaprenyl phosphate <=> UMP + MurAc(oyl-L-Ala-D-gamma-Glu-L-Lys-D-Ala-D-Ala)-diphospho-undecaprenol (R05629, EC 2.7.8.13). Catalysed by phospho-N-acetylmuramoyl-pentapeptide-transferase: mraY.
MurAc(oyl-L-Ala-D-gamma-Glu-L-Lys-D-Ala-D-Ala)-diphospho-undecaprenol <=> Undecaprenyl-diphospho-N-acetylmuramoyl-(N-acetylglucosamine)-L-alanyl-gamma-D-glutamyl-L-lysyl-D-alanyl-D-alanine. MurAc(oyl-L-Ala-D-gamma-Glu-L-Lys-D-Ala-D-Ala)-diphospho-undecaprenol + UDP-N-acetyl-alpha-D-glucosamine <=> Undecaprenyl-diphospho-N-acetylmuramoyl-(N-acetylglucosamine)-L-alanyl-gamma-D-glutamyl-L-lysyl-D-alanyl-D-alanine + UDP (R05662, EC 2.4.1.227). Catalysed by UDP-N-acetylglucosamine--N-acetylmuramyl-(pentapeptide) pyrophosphoryl-undecaprenol N-acetylglucosamine transferase: murG.
XTP <=> Xanthosine 5'-phosphate. XTP + H2O <=> Xanthosine 5'-phosphate + Diphosphate (R02720, EC 3.6.1.66). Catalysed by XTP/dITP diphosphohydrolase: SVI_1038.
Pantetheine <=> Pantetheine 4'-phosphate. ATP + Pantetheine <=> ADP + Pantetheine 4'-phosphate (R02971, EC 2.7.1.33). Catalysed by type I pantothenate kinase: panK.
Leukotriene B4 <=> Leukotriene A4. Leukotriene A4 + H2O <=> Leukotriene B4 (R03057, EC 3.3.2.6). Catalysed by leukotriene-A4 hydrolase: SVI_1162.
UDP-N-acetylmuramoyl-L-alanine <=> UDP-N-acetylmuramate. ATP + UDP-N-acetylmuramate + L-Alanine <=> ADP + Orthophosphate + UDP-N-acetylmuramoyl-L-alanine (R03193, EC 6.3.2.8). Catalysed by UDP-N-acetylmuramate--alanine ligase: murC (SVI_4032).
O-Acetyl-L-homoserine <=> L-Cystathionine. O-Acetyl-L-homoserine + L-Cysteine <=> L-Cystathionine + Acetate (R03217, EC 2.5.1.48). Catalysed by cystathionine gamma-synthase: metB.
2',3'-Cyclic AMP <=> 3'-AMP. 2',3'-Cyclic AMP + H2O <=> 3'-AMP (R03537, EC 3.1.4.16). Catalysed by 2',3'-cyclic-nucleotide 2'-phosphodiesterase / 3'-nucleotidase: cpdB (SVI_2623).
3'-AMP <=> Adenosine. 3'-AMP + H2O <=> Adenosine + Orthophosphate (R01562, EC 3.1.3.6). Catalysed by 2',3'-cyclic-nucleotide 2'-phosphodiesterase / 3'-nucleotidase: cpdB; 5'/3'-nucleotidase: SVI_0022, surE.
2',3'-Cyclic UMP <=> 3'-UMP. 2',3'-Cyclic UMP + H2O <=> 3'-UMP (R03538, EC 3.1.4.16). Catalysed by 2',3'-cyclic-nucleotide 2'-phosphodiesterase / 3'-nucleotidase: cpdB.
3'-UMP <=> Uridine. 3'-UMP + H2O <=> Uridine + Orthophosphate (R01877, EC 3.1.3.6). Catalysed by 2',3'-cyclic-nucleotide 2'-phosphodiesterase / 3'-nucleotidase: cpdB; 5'/3'-nucleotidase: SVI_0022, surE.
Carbamate <=> Carbamoyl phosphate. ATP + Carbamate <=> ADP + Carbamoyl phosphate (R01395, EC 6.3.5.5). Catalysed by carbamoyl-phosphate synthase large subunit: carB; carbamoyl-phosphate synthase small subunit: carA.
L-Selenocysteine <=> L-Alanine + Hydrogen selenide. L-Selenocysteine + Reduced acceptor <=> Hydrogen selenide + L-Alanine + Acceptor (R03599, EC 4.4.1.16). Catalysed by cysteine desulfurase / selenocysteine lyase: SVI_0696.
Hydrogen selenide <=> Selenophosphoric acid. ATP + Hydrogen selenide + H2O <=> AMP + Selenophosphoric acid + Orthophosphate (R03595, EC 2.7.9.3). Catalysed by selenide, water dikinase: selD (SVI_4185).
Linoleate <=> Phosphatidylcholine. Phosphatidylcholine + H2O <=> 1-Acyl-sn-glycero-3-phosphocholine + Linoleate (R07064, EC 3.1.1.4). Catalysed by phospholipase A1/A2: pldA.
Glutaminyl-tRNA <=> L-Glutamine. ATP + L-Glutamine + tRNA(Gln) <=> AMP + Diphosphate + Glutaminyl-tRNA (R03652, EC 6.1.1.18). Catalysed by glutaminyl-tRNA synthetase: glnS (SVI_3006).
2',3'-Cyclic CMP <=> 3'-CMP. 2',3'-Cyclic CMP + H2O <=> 3'-CMP (R03929, EC 3.1.4.16). Catalysed by 2',3'-cyclic-nucleotide 2'-phosphodiesterase / 3'-nucleotidase: cpdB.
3'-CMP <=> Cytidine. 3'-CMP + H2O <=> Cytidine + Orthophosphate (R02370, EC 3.1.3.6). Catalysed by 2',3'-cyclic-nucleotide 2'-phosphodiesterase / 3'-nucleotidase: cpdB; 5'/3'-nucleotidase: SVI_0022, surE.
3-Hydroxyisovaleryl-CoA <=> 3-Methylcrotonyl-CoA. 3-Hydroxyisovaleryl-CoA <=> 3-Methylcrotonyl-CoA + H2O (R04137, EC 4.2.1.17). Catalysed by 3-hydroxyacyl-CoA dehydrogenase / enoyl-CoA hydratase / 3-hydroxybutyryl-CoA epimerase: fadB-2; 3-hydroxyacyl-CoA dehydrogenase / enoyl-CoA hydratase / 3-hydroxybutyryl-CoA epimerase / enoyl-CoA isomerase: fadB-1, fadB-3.
Globoside <=> alpha-D-Galactosyl-(1->4)-beta-D-galactosyl-(1->4)-beta-D-glucosyl-(1<->1)-ceramide. alpha-D-Galactosyl-(1->4)-beta-D-galactosyl-(1->4)-beta-D-glucosyl-(1<->1)-ceramide + N-Acetyl-D-galactosamine <=> Globoside + H2O (R04184, EC 3.2.1.52). Catalysed by hexosaminidase: hex.
(2S,3S)-3-Hydroxy-2-methylbutanoyl-CoA <=> 2-Methylacetoacetyl-CoA. (2S,3S)-3-Hydroxy-2-methylbutanoyl-CoA + NAD+ <=> 2-Methylacetoacetyl-CoA + NADH + H+ (R04203, EC 1.1.1.35). Catalysed by 3-hydroxyacyl-CoA dehydrogenase / enoyl-CoA hydratase / 3-hydroxybutyryl-CoA epimerase: fadB-2; 3-hydroxyacyl-CoA dehydrogenase / enoyl-CoA hydratase / 3-hydroxybutyryl-CoA epimerase / enoyl-CoA isomerase: fadB-1, fadB-3.
(2S,3S)-3-Hydroxy-2-methylbutanoyl-CoA <=> 2-Methylbut-2-enoyl-CoA. (2S,3S)-3-Hydroxy-2-methylbutanoyl-CoA <=> 2-Methylbut-2-enoyl-CoA + H2O (R04204, EC 4.2.1.17). Catalysed by 3-hydroxyacyl-CoA dehydrogenase / enoyl-CoA hydratase / 3-hydroxybutyryl-CoA epimerase: fadB-2; 3-hydroxyacyl-CoA dehydrogenase / enoyl-CoA hydratase / 3-hydroxybutyryl-CoA epimerase / enoyl-CoA isomerase: fadB-1, fadB-3.
N-Acetyl-D-galactosaminyl-(N-acetylneuraminyl)-D-galactosyl-D-glucosylceramide <=> GM3. N-Acetyl-D-galactosaminyl-(N-acetylneuraminyl)-D-galactosyl-D-glucosylceramide + H2O <=> GM3 + N-Acetyl-D-galactosamine (R04586, EC 3.2.1.52). Catalysed by hexosaminidase: hex.
Phenylpropanoate <=> trans-Cinnamate. Phenylpropanoate + NAD+ <=> trans-Cinnamate + NADH + H+ (R02252, EC 1.3.1.31). Catalysed by 2-enoate reductase: SVI_1286.
L-Selenocysteine <=> L-Selenocystathionine. O-Phosphorylhomoserine + L-Selenocysteine <=> L-Selenocystathionine + Orthophosphate (R04944, EC 2.5.1.48). Catalysed by cystathionine gamma-synthase: metB.
L-Selenocystathionine <=> Selenohomocysteine. L-Selenocystathionine + H2O <=> Selenohomocysteine + Ammonia + Pyruvate (R04941, EC 4.4.1.13). Catalysed by cysteine-S-conjugate beta-lyase: metC.
Selenohomocysteine <=> L-Selenomethionine. Selenohomocysteine + 5-Methyltetrahydropteroyltri-L-glutamate <=> L-Selenomethionine + Tetrahydropteroyltri-L-glutamate (R09365, EC 2.1.1.13, 2.1.1.14). Catalysed by 5-methyltetrahydrofolate--homocysteine methyltransferase: metH; 5-methyltetrahydropteroyltriglutamate--homocysteine methyltransferase: metE.
L-Selenomethionine <=> Methaneselenol. L-Selenomethionine + H2O <=> Methaneselenol + Ammonia + 2-Oxobutanoate (R04770, EC 4.4.1.11). Catalysed by methionine-gamma-lyase: mdeA.
L-Selenomethionine <=> Selenomethionyl-tRNA(Met). ATP + L-Selenomethionine + tRNA(Met) <=> AMP + Diphosphate + Selenomethionyl-tRNA(Met) (R04773, EC 6.1.1.10). Catalysed by methionyl-tRNA synthetase: metG (SVI_2579).
L-Selenocysteine <=> L-Selenocystathionine. O-Succinyl-L-homoserine + L-Selenocysteine <=> L-Selenocystathionine + Succinate (R04946, EC 2.5.1.48). Catalysed by cystathionine gamma-synthase: metB.
GA2 <=> Lactosylceramide. GA2 + H2O <=> Lactosylceramide + N-Acetyl-D-galactosamine (R03492, EC 3.2.1.52). Catalysed by hexosaminidase: hex.
2',3'-Cyclic GMP <=> Guanosine 3'-phosphate. 2',3'-Cyclic GMP + H2O <=> Guanosine 3'-phosphate (R05135, EC 3.1.4.16). Catalysed by 2',3'-cyclic-nucleotide 2'-phosphodiesterase / 3'-nucleotidase: cpdB.
Guanosine 3'-phosphate <=> Guanosine. Guanosine 3'-phosphate + H2O <=> Guanosine + Orthophosphate (R02148, EC 3.1.3.6). Catalysed by 2',3'-cyclic-nucleotide 2'-phosphodiesterase / 3'-nucleotidase: cpdB; 5'/3'-nucleotidase: SVI_0022, surE.
trans-3-Chloroallyl aldehyde <=> trans-3-Chloro-2-propene-1-ol. trans-3-Chloro-2-propene-1-ol + NAD+ <=> trans-3-Chloroallyl aldehyde + NADH + H+ (R05233, EC 1.1.1.1). Catalysed by S-(hydroxymethyl)glutathione dehydrogenase / alcohol dehydrogenase: adhC; acetaldehyde dehydrogenase / alcohol dehydrogenase: adhE; alcohol dehydrogenase: adhB.
cis-3-Chloroallyl aldehyde <=> cis-3-Chloro-2-propene-1-ol. cis-3-Chloro-2-propene-1-ol + NAD+ <=> cis-3-Chloroallyl aldehyde + NADH + H+ (R05234, EC 1.1.1.1). Catalysed by S-(hydroxymethyl)glutathione dehydrogenase / alcohol dehydrogenase: adhC; acetaldehyde dehydrogenase / alcohol dehydrogenase: adhE; alcohol dehydrogenase: adhB.
cis-2-Chloro-4-carboxymethylenebut-2-en-1,4-olide <=> 2-Chloromaleylacetate. cis-2-Chloro-4-carboxymethylenebut-2-en-1,4-olide + H2O <=> 2-Chloromaleylacetate (R05511, EC 3.1.1.45). Catalysed by carboxymethylenebutenolidase: SVI_3584.
Reduced riboflavin <=> Riboflavin. Reduced riboflavin + NADP+ <=> Riboflavin + NADPH + H+ (R05707, EC 1.5.1.41). Catalysed by NAD(P)H-flavin reductase: fre.
L-Allothreonine <=> Glycine. L-Allothreonine <=> Glycine + Acetaldehyde (R06171, EC 4.1.2.48). Catalysed by threonine aldolase: ltaA.
15(S)-HPETE <=> Arachidonate. Arachidonate + Oxygen <=> 15(S)-HPETE (R01593, EC 1.13.11.33). Catalysed by arachidonate 15-lipoxygenase: SVI_2441.
1-(1-Alkenyl)-sn-glycero-3-phosphoethanolamine <=> O-1-Alk-1-enyl-2-acyl-sn-glycero-3-phosphoethanolamine. O-1-Alk-1-enyl-2-acyl-sn-glycero-3-phosphoethanolamine + H2O <=> 1-(1-Alkenyl)-sn-glycero-3-phosphoethanolamine + Carboxylate (R07379, EC 3.1.1.4). Catalysed by phospholipase A1/A2: pldA.
4-Fluoromuconolactone <=> 2-Maleylacetate. 4-Fluoromuconolactone + H2O <=> 2-Maleylacetate + Hydrofluoric acid (R08121, EC 3.1.1.45). Catalysed by carboxymethylenebutenolidase: SVI_3584.
Reduced riboflavin <=> Riboflavin. Reduced riboflavin + NAD+ <=> Riboflavin + NADH + H+ (R09750, EC 1.5.1.41). Catalysed by NAD(P)H-flavin reductase: fre.
Linamarin <=> Acetone cyanohydrin. Linamarin + H2O <=> Acetone cyanohydrin + beta-D-Glucose (R10040, EC 3.2.1.21). Catalysed by beta-glucosidase: bgl-2; beta-glucosidase: bgl-1.
(S)-2-Aminobutanoate <=> 2-Oxobutanoate. (S)-2-Aminobutanoate + 2-Oxoglutarate <=> 2-Oxobutanoate + L-Glutamate (R10991, EC 2.6.1.42). Catalysed by branched-chain amino acid aminotransferase: ilvE-1, ilvE-2.
(S)-2-Aminobutanoate <=> gamma-L-Glutamyl-L-2-aminobutyrate. ATP + L-Glutamate + (S)-2-Aminobutanoate <=> ADP + Orthophosphate + gamma-L-Glutamyl-L-2-aminobutyrate (R10993, EC 6.3.2.2). Catalysed by glutamate---cysteine ligase: gshA.
gamma-L-Glutamyl-L-2-aminobutyrate <=> Ophthalmate. ATP + gamma-L-Glutamyl-L-2-aminobutyrate + Glycine <=> ADP + Orthophosphate + Ophthalmate (R10994, EC 6.3.2.3). Catalysed by glutathione synthase: gshB; glutathione synthase: SVI_3488.
H. pylori KDO2-lipid IVA <=> Stearoyl-KDO2-lipid IVA. Octadecanoyl-[acyl-carrier protein] + H. pylori KDO2-lipid IVA <=> Stearoyl-KDO2-lipid IVA + Acyl-carrier protein (R12193, EC 2.3.1.-). Catalysed by Kdo2-lipid IVA lauroyltransferase/acyltransferase: htrB.
Acyl-[acyl-carrier protein] <=> Acyl phosphate. Acyl-[acyl-carrier protein] + Orthophosphate <=> Acyl phosphate + Acyl-carrier protein (R12240, EC 2.3.1.274). Catalysed by phosphate acyltransferase: plsX (SVI_2546).
Daidzin <=> Daidzein. Daidzin + H2O <=> Daidzein + beta-D-Glucose (R13051, EC 3.2.1.21). Catalysed by beta-glucosidase: bgl-2; beta-glucosidase: bgl-1.
Acyl-[acyl-carrier protein] + Malonyl-[acyl-carrier protein] <=> 3-Oxoacyl-[acyl-carrier protein] + CO2 + Acyl-carrier protein (R02768, EC 2.3.1.179, 2.3.1.41). Catalysed by 3-oxoacyl-[acyl-carrier-protein] synthase I: fabB, SVI_4104; 3-oxoacyl-[acyl-carrier-protein] synthase II: fabF-1, fabF-2.

[Other genes on the map]
ccoN (SVI_2171): cytochrome c oxidase, cbb3-type, subunit I [K00404; EC 7.1.1.9]
ccoO (SVI_2170): cytochrome c oxidase, cbb3-type, subunit II [K00405]
ccoP (SVI_2168): cytochrome c oxidase, cbb3-type, subunit III [K00406]
ccoQ (SVI_2169): cytochrome c oxidase, cbb3-type, CcoQ subunit [K00407]
petA (SVI_0489): ubiquinol-cytochrome c reductase, iron-sulfur subunit [K00411; EC 7.1.1.8]
petB (SVI_0490): ubiquinol-cytochrome c reductase, cytochrome b [K00412]
petC (SVI_0491): ubiquinol-cytochrome c reductase, cytochrome c1 [K00413]
SVI_1390: conserved hypothetical protein [K00424; EC 7.1.1.7]
SVI_4184: fatty acid desaturase family protein [K00507; EC 1.14.19.1]
atpB (SVI_4341): ATP synthase F0, A subunit [K02108]
atpF (SVI_4339): ATP synthase F0, B subunit [K02109]
atpE (SVI_4340): ATP synthase F0, C subunit [K02110]
atpA (SVI_4337): ATP synthase F1, alpha subunit [K02111; EC 7.1.2.2, 7.2.2.1]
atpD (SVI_4335): ATP synthase F1, beta subunit [K02112; EC 7.1.2.2, 7.2.2.1]
atpH (SVI_4338): ATP synthase F1, delta subunit [K02113]
atpC (SVI_4334): ATP synthase F1, epsilon subunit [K02114]
atpG (SVI_4336): ATP synthase F1, gamma subunit [K02115]
coxG (SVI_0189): cytochrome c oxidase assembly protein coxG [K02258]
coxN (SVI_0005): alternative cytochrome c oxidase polypeptide I [K02274; EC 7.1.1.9]
SVI_0190: cytochrome c oxidase, subunit I [K02274; EC 7.1.1.9]
SVI_0004: cytochrome c oxidase, subunit II [K02275; EC 7.1.1.9]
SVI_0191: cytochrome c oxidase, subunit II [K02275; EC 7.1.1.9]
SVI_0006: cytochrome c oxidase subunit III [K02276; EC 7.1.1.9]
SVI_0007: cytochrome c oxidase subunit III [K02276; EC 7.1.1.9]
SVI_0188: cytochrome c oxidase subunit III [K02276; EC 7.1.1.9]
SVI_0008: integral membrane protein, putative [K02277; EC 7.1.1.9]
cyoC (SVI_4325): cytochrome o ubiquinol oxidase, subunit III [K02299]
cyoD (SVI_4324): cytochrome o ubiquinol oxidase, subunit IV [K02300]
nagB (SVI_3567): glucosamine-6-phosphate isomerase [K02564; EC 3.5.99.6]
torC (SVI_3250): tetraheme cytochrome c [K03532]
torD (SVI_3252): TorA specific chaperone [K03533]
ftsI (SVI_4039): peptidoglycan synthetase FtsI [K03587; EC 3.4.16.4]
ndh (SVI_2480): NADH dehydrogenase [K03885; EC 1.6.5.9]
mrcB (SVI_3615): penicillin-binding protein 1B [K05365; EC 2.4.99.28, 3.4.16.4]
mrcA (SVI_4013): penicillin-binding protein 1A [K05366; EC 2.4.99.28, 3.4.16.4]
mrdA (SVI_3406): penicillin-binding protein 2 [K05515; EC 3.4.16.4]
dacA (SVI_3410): D-alanyl-D-alanine carboxypeptidase [K07258; EC 3.4.16.4]
dacB (SVI_2082): penicillin-binding protein 4 [K07259; EC 3.4.16.4, 3.4.21.-]
SVI_3238: putative lipid carrier protein [K24843]

[Modules complete in this genome]
Valine/isoleucine biosynthesis, pyruvate => valine / 2-oxobutanoate => isoleucine (M00019)
Serine biosynthesis, glycerate-3P => serine (M00020)
Cysteine biosynthesis, serine => cysteine (M00021)
Shikimate pathway, phosphoenolpyruvate + erythrose-4P => chorismate (M00022)
Tryptophan biosynthesis, chorismate => tryptophan (M00023)
Phenylalanine biosynthesis, chorismate => phenylpyruvate => phenylalanine (M00024)
Tyrosine biosynthesis, chorismate => HPP => tyrosine (M00025)
Riboflavin biosynthesis, plants and bacteria, GTP => riboflavin/FMN/FAD (M00125)
Tetrahydrofolate biosynthesis, GTP => THF (M00126)
Histidine biosynthesis, PRPP => histidine (M00026)
Ornithine biosynthesis, glutamate => ornithine (M00028)
Thiamine biosynthesis, prokaryotes, AIR (+ DXP/tyrosine) => TMP/TPP (M00127)
Adenine ribonucleotide biosynthesis, IMP => ADP,ATP (M00049)
Guanine ribonucleotide biosynthesis, IMP => GDP,GTP (M00050)
Pyrimidine ribonucleotide biosynthesis, UMP => UDP/UTP,CDP/CTP (M00052)
Cytochrome c oxidase, cbb3-type (M00156)
Deoxyribonucleotide biosynthesis, ADP/GDP/CDP/UDP => dATP/dGTP/dCTP/dUTP (M00053)
Leucine degradation, leucine => acetoacetate + acetyl-CoA (M00036)
beta-Oxidation, acyl-CoA synthesis (M00086)
Polyamine biosynthesis, arginine => agmatine => putrescine => spermidine (M00133)
KDO2-lipid A biosynthesis, Raetz pathway, LpxL-LpxM type (M00060)
CMP-KDO biosynthesis, ribulose-5P => CMP-KDO (M00063)
ADP-LDmanHep biosynthesis, sedoheptulose-7P => ADP-LDmanHep (M00064)
C1-unit interconversion, prokaryotes (M00140)
Cytochrome bd ubiquinol oxidase (M00153)
Tyrosine degradation, tyrosine => homogentisate (M00044)
Histidine degradation, histidine => N-formiminoglutamate => glutamate (M00045)
NADH:quinone oxidoreductase, prokaryotes (M00144)
Succinate dehydrogenase, prokaryotes (M00149)
Citrate cycle, first carbon oxidation, oxaloacetate => 2-oxoglutarate (M00010)
Citrate cycle, second carbon oxidation, 2-oxoglutarate => oxaloacetate (M00011)
Glyoxylate cycle (M00012)
Glycolysis, core module involving three-carbon compounds (M00002)
Pentose phosphate pathway (Pentose phosphate cycle) (M00004)
PRPP biosynthesis, ribose-5P => PRPP (M00005)
Pentose phosphate pathway, oxidative phase, glucose-6P => ribulose-5P (M00006)
NAD biosynthesis, aspartate => quinolinate => NAD (M00115)
Menaquinone biosynthesis, chorismate (+ polyprenyl-PP) => menaquinol (M00116)
Ubiquinone biosynthesis, prokaryotes, chorismate (+ polyprenyl-PP) => ubiquinol (M00117)
Glutathione biosynthesis, glutamate => glutathione (M00118)
Pentose phosphate pathway, non-oxidative phase, fructose-6P => ribose-5P (M00007)
Entner-Doudoroff pathway, glucose-6P => glyceraldehyde-3P + pyruvate (M00008)
Citrate cycle (TCA cycle, Krebs cycle) (M00009)
Proline biosynthesis, glutamate => proline (M00015)
Lysine biosynthesis, succinyl-DAP pathway, aspartate => lysine (M00016)
Methionine biosynthesis, aspartate => homoserine => methionine (M00017)
Threonine biosynthesis, aspartate => homoserine => threonine (M00018)
Coenzyme A biosynthesis, pantothenate => CoA (M00120)
Heme biosynthesis, plants and bacteria, glutamate => heme (M00121)
Cobalamin biosynthesis, cobyrinate a,c-diamide => cobalamin (M00122)
Biotin biosynthesis, pimeloyl-ACP/CoA => biotin (M00123)
Pyridoxal phosphate biosynthesis, erythrose-4P => pyridoxal-P (M00124)
Assimilatory sulfate reduction, sulfate => H2S (M00176)
Cytochrome bc1 complex respiratory unit (M00151)
Cytochrome c oxidase, prokaryotes (M00155)
Betaine biosynthesis, choline => betaine (M00555)
Glycine cleavage system (M00621)
Galactose degradation, Leloir pathway, galactose => alpha-D-glucose-1P (M00632)
Cytochrome o ubiquinol oxidase (M00417)
UDP-Gal biosynthesis, Gal => UDP-Gal (M00554)
Dissimilatory nitrate reduction, nitrate => ammonia (M00530)
Isoleucine biosynthesis, threonine => 2-oxobutanoate => isoleucine (M00570)
F-type ATPase, prokaryotes and chloroplasts (M00157)
Phosphate acetyltransferase-acetate kinase pathway, acetyl-CoA => acetate (M00579)
Leucine biosynthesis, 2-oxoisovalerate => 2-oxoisocaproate (M00432)
Fatty acid biosynthesis, elongation (M00083)
CAM (Crassulacean acid metabolism), dark (M00168)
Pyruvate oxidation, pyruvate => acetyl-CoA (M00307)
beta-Oxidation (M00087)
Phosphatidylethanolamine (PE) biosynthesis, PA => PS => PE (M00093)
dTDP-L-Rha biosynthesis, Glc-1P => dTDP-L-Rha (M00793)
Glycogen biosynthesis, glucose-1P => glycogen/starch (M00854)
Lipoic acid biosynthesis, plants and bacteria, octanoyl-ACP => dihydrolipoyl-E2/H (M00881)
Molybdenum cofactor biosynthesis, GTP => molybdenum cofactor (M00880)
Pyrimidine deoxyribonucleotide biosynthesis, UDP => dTTP (M00938)
Hydroxyproline degradation, trans-4-hydroxy-L-proline => 2-oxoglutarate (M00948)
Proline degradation, proline => glutamate (M00970)
UDP-GlcNAc biosynthesis, prokaryotes, Fru-6P => UDP-GlcNAc (M00909)
Ubiquinone biosynthesis, O2-independent, prokaryotes, chorismate (+ polyprenyl-PP) => ubiquinol (M00989)
UDP-MurNAc biosynthesis, Fru-6P => UDP-MurNAc (M00995)
GDP-L-Fuc biosynthesis, GDP-Man => GDP-L-Fuc (M01016)
UDP-GlcA/GalA biosynthesis, UDP-Glc => UDP-GlcA => UDP-GalA (M00999)
UDP-ManNAcA biosynthesis, UDP-GlcNAc => UDP-ManNAcA (M01014)
UDP-MurNAc biosynthesis, anhMurNAc => UDP-MurNAc (M00996)
Methylcitrate cycle (M00982)

[Related pathways]
Glycolysis / Gluconeogenesis; Citrate cycle (TCA cycle); Pentose phosphate pathway; Pentose and glucuronate interconversions; Fructose and mannose metabolism; Galactose metabolism; Ascorbate and aldarate metabolism; Fatty acid biosynthesis; Fatty acid degradation; Mycolic acid biosynthesis; Ubiquinone and other terpenoid-quinone biosynthesis; Oxidative phosphorylation; Arginine biosynthesis; Purine metabolism; Pyrimidine metabolism; Alanine, aspartate and glutamate metabolism; Glycine, serine and threonine metabolism; Monobactam biosynthesis; Cysteine and methionine metabolism; Valine, leucine and isoleucine degradation; Valine, leucine and isoleucine biosynthesis; Lysine biosynthesis; Lysine degradation; Arginine and proline metabolism; Carbapenem biosynthesis; Histidine metabolism; Tyrosine metabolism; Phenylalanine metabolism; Chlorocyclohexane and chlorobenzene degradation; Benzoate degradation; Fluorobenzoate degradation; Tryptophan metabolism; Phenylalanine, tyrosine and tryptophan biosynthesis; Novobiocin biosynthesis; Phenazine biosynthesis; beta-Alanine metabolism; Taurine and hypotaurine metabolism; Selenocompound metabolism; Cyanoamino acid metabolism; D-Amino acid metabolism; Glutathione metabolism; Starch and sucrose metabolism; Other glycan degradation; Amino sugar and nucleotide sugar metabolism; Streptomycin biosynthesis; Polyketide sugar unit biosynthesis; Acarbose and validamycin biosynthesis; Lipopolysaccharide biosynthesis; O-Antigen nucleotide sugar biosynthesis; Exopolysaccharide biosynthesis; Peptidoglycan biosynthesis; Teichoic acid biosynthesis; Glycerolipid metabolism; Inositol phosphate metabolism; Glycerophospholipid metabolism; Ether lipid metabolism; Arachidonic acid metabolism; alpha-Linolenic acid metabolism; Sphingolipid metabolism; Pyruvate metabolism; Toluene degradation; Chloroalkane and chloroalkene degradation; Naphthalene degradation; Aminobenzoate degradation; Glyoxylate and dicarboxylate metabolism; Nitrotoluene degradation; Propanoate metabolism; Styrene degradation; Butanoate metabolism; C5-Branched dibasic acid metabolism; One carbon pool by folate; Methane metabolism; Carbon fixation by Calvin cycle; Other carbon fixation pathways; Thiamine metabolism; Riboflavin metabolism; Vitamin B6 metabolism; Nicotinate and nicotinamide metabolism; Pantothenate and CoA biosynthesis; Biotin metabolism; Lipoic acid metabolism; Folate biosynthesis; Porphyrin metabolism; Terpenoid backbone biosynthesis; Pinene, camphor and geraniol degradation; Nitrogen metabolism; Sulfur metabolism; Caprolactam degradation; Degradation of flavonoids; Biosynthesis of various plant secondary metabolites; Biosynthesis of unsaturated fatty acids
